One subsystem of 374930.9 (emmamglass/PATHGENN), a genome-scale metabolic model of Haemophilus influenzae PittEE: 10 reactions and 12 genes.
The model file names no subsystems; reactions are grouped by the subsystem or pathway that their identifiers have in BiGG, VMH, KEGG or MetaCyc, so a group may be only a fragment of its pathway.
Gene identifiers with a prefix, such as hip:CGSHiEE_05135, appear to be sequence matches in KEGG and can belong to other species.

1. (S)-2,3,4,5-tetrahydropyridine-2,6-dicarboxylate:NAD(P)+ oxidoreductase, EC 1.3.1.26
   tetrahydrodipicolinate + NAD <=> Dihydrodipicolinate + NADH + H+  (cytosol)
   Genes: hip:CGSHiEE_05135

2. (S)-2,3,4,5-tetrahydropyridine-2,6-dicarboxylate:NAD(P)+ oxidoreductase, EC 1.3.1.26
   NADP + tetrahydrodipicolinate <=> NADPH + H+ + Dihydrodipicolinate  (cytosol)
   Genes: hip:CGSHiEE_05135

3. Succinyl-Coa:2,3,4,5-Tetrahydropyridine-2,6-Dicarboxylate N-Succinyltransferase, EC 2.3.1.117
   H2O + Succinyl-CoA + tetrahydrodipicolinate <=> N-Succinyl-L-2-amino-6-oxopimelate + CoA  (cytosol)
   Genes: sper:EW093_11820 or hin:HI1634

4. N-Succinyl-L-2,6-Diaminoheptanedioate:2-Oxoglutarate Amino-Transferase, EC 2.6.1.17
   2-Oxoglutarate + N-Succinyl-L-2,6-diaminopimelate <=> L-Glutamate + N-Succinyl-L-2-amino-6-oxopimelate  (cytosol)

5. N-Succinyl-LL-2,6-diaminoheptanedioate amidohydrolase, EC 3.5.1.18
   N-Succinyl-L-2,6-diaminopimelate + H2O <=> LL-2,6-Diaminopimelate + Succinate  (cytosol)
   Genes: hip:CGSHiEE_02785

6. DAPE, EC 5.1.1.7
   LL-2,6-Diaminopimelate <=> meso-2,6-Diaminopimelate  (cytosol)
   Genes: hip:CGSHiEE_08355

7. DAP-decarboxylase, EC 4.1.1.20
   meso-2,6-Diaminopimelate + H+ => L-Lysine + CO2  (cytosol)
   Genes: hip:CGSHiEE_08490

8. Udp-N-Acetylmuramoyl-L-Alanyl-D-Glutamate:(L)-Meso-2,6-Diaminoheptanedioate Gamma-Ligase (Adp-Forming), EC 6.3.2.13
   UDP-N-acetylmuramoyl-L-alanyl-D-glutamate + ATP + meso-2,6-Diaminopimelate => UDP-N-acetylmuramoyl-L-alanyl-D-gamma-glutamyl-meso-2-6-diaminopimelate + ADP + Phosphate + H+  (cytosol)
   Genes: hip:CGSHiEE_06385

9. UDP-N-acetylmuramoyl-L-alanyl-D-glutamyl-meso-2,6-diaminopimeloyl-D-alanyl-D-alanine synthetase, EC 6.3.2.10, 6.3.2.15
   Ala-Ala + UDP-N-acetylmuramoyl-L-alanyl-D-gamma-glutamyl-meso-2-6-diaminopimelate + ATP <=> ADP + Phosphate + H+ + UDP-N-acetylmuramoyl-L-alanyl-D-glutamyl-6-carboxy-L-lysyl-D-alanyl- D-alanine  (cytosol)
   Genes: hmo:HM1_1592 or hip:CGSHiEE_06380 or halk:CUU95_12670 or thu:AC731_011185

10. N6-Acetyl-LL-2,6-diaminoheptanedioate amidohydrolase, EC 3.5.1.47
   N-acetyl-LL-2,6-diaminopimelate + H2O <=> LL-2,6-Diaminopimelate + Acetate  (cytosol)
   Genes: ble:BleG1_2410

Subsystem: Lysine biosynthesis